BF (cumbof/muODE): PWY-8072
Organism: an organism or community that the file does not name
6 reactions and 3 genes.

1. alanine racemase, EC 5.1.1.10, 5.1.1.1
   L-Alanine <-> D-Alanine  (cytosol)
   Genes: CR626927_1_2040 or CR626927_1_778 or CR626927_1_868
   KEGG R00401; MetaNetX MNXR95693

2. glutamine racemase, EC 5.1.1.10, 5.1.1.1
   L-Glutamine <-> D-Glutamine  (cytosol)
   Genes: CR626927_1_2040 or CR626927_1_778 or CR626927_1_868
   KEGG R00579; MetaNetX MNXR106589

3. serine racemase, EC 5.1.1.10, 5.1.1.1
   L-Serine <-> D-Serine  (cytosol)
   Genes: CR626927_1_2040 or CR626927_1_778 or CR626927_1_868
   KEGG R00589; MetaNetX MNXR104348

4. ornithine racemase, EC 5.1.1.10, 5.1.1.1
   Ornithine <-> D-Ornithine  (cytosol)
   Genes: CR626927_1_2040 or CR626927_1_778 or CR626927_1_868
   KEGG R00672; MetaNetX MNXR106636

5. 2-Amino-3-mercaptopropionic acid racemase, EC 5.1.1.10, 5.1.1.1
   L-Cysteine <-> D-Cysteine  (cytosol)
   Genes: CR626927_1_2040 or CR626927_1_778 or CR626927_1_868
   KEGG R00903; MetaNetX MNXR106740

6. amino-acid racemase, EC 5.1.1.10, 5.1.1.1
   L-Amino acid <-> D-Amino acid  (cytosol)
   Genes: CR626927_1_2040 or CR626927_1_778 or CR626927_1_868
   KEGG R01265; MetaNetX MNXR106895

Genes: CR626927_1_2040, CR626927_1_778, CR626927_1_868